AGORA2 Collinsella sp MS5: NAD metabolism
Organism: Collinsella sp MS5
15 reactions and 9 genes.

1. L-aspartate oxidase (ASPO1), EC 1.4.3.16
   L-aspartate + Water + O2 => Hydrogen peroxide + Ammonium + Oxaloacetate  (cytosol)
   Genes: BN1071_RS01730

2. L-aspartate oxidase (ASPO5), EC 1.4.3.16
   L-aspartate + Fumarate => proton + Iminoaspartate + Succinate  (cytosol)

3. quinolinate synthase (QULNS), EC 4.1.99.-
   Dihydroxyacetone phosphate + Iminoaspartate => 2 Water + hydrogenphosphate + quinolinate(2-)  (cytosol)
   Genes: BN1071_RS01725

4. Nicotinate-Nucleotide Diphosphorylase (Carboxylating) (NNDPR), EC 2.4.2.19
   2 proton + 5-Phospho-alpha-D-ribose 1-diphosphate + quinolinate(2-) => Carbon dioxide + Nicotinate D-ribonucleotide + Diphosphate  (cytosol)
   Genes: BN1071_RS01735

5. Nicotinate-Nucleotide Adenylyltransferase (NNATr), EC 2.7.7.1, 2.7.7.18
   ATP + proton + Nicotinate D-ribonucleotide => Deamino-NAD+ + Diphosphate  (cytosol)
   Genes: BN1071_RS04980

6. NAD synthase (nh3) (NADS1), EC 6.3.1.5, 6.3.5.1
   ATP + Deamino-NAD+ + Ammonium => AMP + proton + Nicotinamide adenine dinucleotide + Diphosphate  (cytosol)
   Genes: BN1071_RS03920

7. NAD Synthase (Glutamine-Hydrolysing) (NADS2), EC 6.3.5.1
   ATP + Deamino-NAD+ + L-glutamine + Water => AMP + L-glutamate + proton + Nicotinamide adenine dinucleotide + Diphosphate  (cytosol)
   Genes: BN1071_RS03920

8. Nicotinate-nucleotide dimethylbenzimidazole phosphoribosyltransferase (NNDMBRT), EC 2.4.2.21
   5,6-Dimethylbenzimidazole + Nicotinate D-ribonucleotide => N1-(5-Phospho-alpha-D-ribosyl)-5,6-dimethylbenzimidazole + proton + Nicotinate  (cytosol)

9. NAPRTase (NAPRT), EC 2.4.2.11
   proton + Nicotinate + 5-Phospho-alpha-D-ribose 1-diphosphate => Nicotinate D-ribonucleotide + Diphosphate  (cytosol)
   Genes: BN1071_RS06005

10. nucleotide phosphatase (NP1_r), EC 2.4.2.1
   proton + Nicotinate + alpha-D-Ribose 1-phosphate <=> Nicotinate D-ribonucleoside + hydrogenphosphate  (cytosol)
   Genes: BN1071_RS02470

11. L-aspartate oxidase (ASPO6), EC 1.4.3.16
   L-aspartate + O2 => Hydrogen peroxide + proton + Iminoaspartate  (cytosol)
   Genes: BN1071_RS01730

12. NAD Kinase (NADK), EC 2.7.1.23
   ATP + Nicotinamide adenine dinucleotide => ADP + proton + Nicotinamide adenine dinucleotide phosphate  (cytosol)
   Genes: BN1071_RS05115

13. NAD kinase (dTTP) (NADK2), EC 2.7.1.23
   dTTP + Nicotinamide adenine dinucleotide => dTDP + proton + Nicotinamide adenine dinucleotide phosphate  (cytosol)
   Genes: BN1071_RS05115

14. Purine-Nucleoside Phosphorylase (PNP), EC 2.4.2.-, 2.4.2.1
   hydrogenphosphate + N-Ribosylnicotinamide <=> proton + Nicotinamide + alpha-D-Ribose 1-phosphate  (cytosol)
   Genes: BN1071_RS02470

15. nicotinamidase (NNAM), EC 3.5.1.19
   Water + Nicotinamide => Nicotinate + Ammonium  (cytosol)
   Genes: BN1071_RS02820